Cardiolipin Biosynthesis CL(18:0/22:5(7Z,10Z,13Z,16Z,19Z)/14:0/14:0) (SMP0213467, PW215160)

Organism: Homo sapiens
Category: Metabolite Pathway / Metabolic

Reactions among these elements
1. Dihydroxyacetone phosphate + NADH => Glycerol 3-phosphate + NAD; enzyme: Glycerol-3-phosphate dehydrogenase [NAD(+)], cytoplasmic (GPD1)
2. LysoPA(18:0/0:0) + Clupanodonoyl-CoA => PA(18:0/22:5(7Z,10Z,13Z,16Z,19Z)) + Coenzyme A; enzyme: 1-Acyl-sn-glycerol-3-phosphate acyltransferase epsilon (AGPAT5)
3. Cytidine triphosphate + PA(18:0/22:5(7Z,10Z,13Z,16Z,19Z)) => Pyrophosphate + CDP-DG(18:0/22:5(7Z,10Z,13Z,16Z,19Z)); enzyme: Phosphatidate cytidylyltransferase 2 (CDS2)
4. CDP-DG(18:0/22:5(7Z,10Z,13Z,16Z,19Z)) + Glycerol 3-phosphate => PGP(18:0/22:5(7Z,10Z,13Z,16Z,19Z)) + Cytidine monophosphate; enzyme: CDP-diacylglycerol--glycerol-3-phosphate 3-phosphatidyltransferase, mitochondrial (PGS1)

Proteins
Glycerol-3-phosphate dehydrogenase [NAD(+)], cytoplasmic (GPD1, P21695); 1-Acyl-sn-glycerol-3-phosphate acyltransferase epsilon (AGPAT5, Q9NUQ2); Phosphatidate cytidylyltransferase 2 (CDS2, O95674); CDP-diacylglycerol--glycerol-3-phosphate 3-phosphatidyltransferase, mitochondrial (PGS1, Q32NB8); Phosphatidylglycerophosphatase and protein-tyrosine phosphatase 1 (PTPMT1, Q8WUK0); Cardiolipin synthase (CRLS1, Q9UJA2); Glycerol-3-phosphate acyltransferase

Genes in the diagram
GPAM

Metabolites
CDP-DG(14:0/14:0); CDP-DG(18:0/22:5(7Z,10Z,13Z,16Z,19Z)); Clupanodonoyl-CoA; Coenzyme A; Cytidine monophosphate; Cytidine triphosphate; Dihydroxyacetone phosphate; Glycerol 3-phosphate; Heptadecanoyl-CoA; Hydrogen Ion; LysoPA(18:0/0:0); NAD; NADH; PA(18:0/22:5(7Z,10Z,13Z,16Z,19Z)); PG(16:0/16:0); PGP(18:0/22:5(7Z,10Z,13Z,16Z,19Z)); Phosphate; Pyrophosphate; Water

Description
Cardiolipin (CL) is an important component of the inner mitochondrial membrane where it constitutes about 20% of the total lipid composition. It is essential for the optimal function of numerous enzymes that are involved in mitochondrial energy metabolism (Wikipedia). Cardiolipin biosynthesis occurs mainly in the mitochondria, but there also exists an alternative synthesis route for CDP-diacylglycerol that takes place in the endoplasmic reticulum. This second route may supplement this pathway. All membrane-localized enzymes are coloured dark green in the image. First, dihydroxyacetone phosphate (or glycerone phosphate) from glycolysis is used by the cytosolic enzyme glycerol-3-phosphate dehydrogenase [NAD(+)] to synthesize sn-glycerol 3-phosphate. Second, the mitochondrial outer membrane enzyme glycerol-3-phosphate acyltransferase esterifies an acyl-group to the sn-1 position of sn-glycerol 3-phosphate to form 1-acyl-sn-glycerol 3-phosphate (lysophosphatidic acid or LPA). Third, the enzyme 1-acyl-sn-glycerol-3-phosphate acyltransferase converts LPA into phosphatidic acid (PA or 1,2-diacyl-sn-glycerol 3-phosphate) by esterifying an acyl-group to the sn-2 position of the glycerol backbone. PA is then transferred to the inner mitochondrial membrane to continue cardiolipin synthesis. Fourth, magnesium-dependent phosphatidate cytidylyltransferase catalyzes the conversion of PA into CDP-diacylglycerol. Fifth, CDP-diacylglycerol--glycerol-3-phosphate 3-phosphatidyltransferase synthesizes phosphatidylglycerophosphate (PGP). Sixth, phosphatidylglycerophosphatase and protein-tyrosine phosphatase dephosphorylates PGP to form phosphatidylglycerol (PG). Last, cardiolipin synthase catalyzes the synthesis of cardiolipin by transferring a phosphatidyl group from a second CDP-diacylglycerol to PG. It requires a divalent metal cation cofactor.

References
PMID 16678169, PMID 21173190, PMID 22409430, PMID 18238778, PMID 16460752, PMID 24549054, PMID 7772607, PMID 14702039, PMID 17974005